One subsystem of Achromobacter xylosoxidans GCA_032703345.1 (cristalzucsd/Achromobacter_xylosoxidans), a genome-scale metabolic model of Achromobacter xylosoxidans: 5 reactions and 5 genes.
The model file names no subsystems; reactions are grouped by the subsystem or pathway that their identifiers have in BiGG, VMH, KEGG or MetaCyc, so a group may be only a fragment of its pathway.

1. Dehydroglycine Hydratase
   H+ + Dehydroglycine + H2O => Glyoxylate + Ammonium  (cytoplasm)
   Genes: G_WOB74770__46__1 [WOB74770.1]

2. Glycolate dehydrogenase (NAD), EC 1.1.1.79, 1.1.1.26, 1.1.1.29
   H+ + Glyoxylate + Nicotinamide adenine dinucleotide - reduced => Glycolate + Nicotinamide adenine dinucleotide  (cytoplasm)
   Genes: G_WOB71255__46__1 [WOB71255.1] or G_WOB74756__46__1 [WOB74756.1]

3. Glycolate dehydrogenase (NADP), EC 1.1.1.79
   H+ + Glyoxylate + Nicotinamide adenine dinucleotide phosphate - reduced => Glycolate + Nicotinamide adenine dinucleotide phosphate  (cytoplasm)
   Genes: G_WOB71255__46__1 [WOB71255.1] or G_WOB74756__46__1 [WOB74756.1]

4. Glyoxalate carboligase, EC 4.1.1.47
   H+ + 2 Glyoxylate => 2-Hydroxy-3-oxopropanoate + CO2  (cytoplasm)
   Genes: G_WOB73963__46__1 [WOB73963.1]

5. Glycerate kinase, EC 2.7.1.31
   ATP + (R)-Glycerate => H+ + 3-Phospho-D-glycerate + ADP  (cytoplasm)
   Genes: G_WOB74848__46__1 [WOB74848.1]

Subsystem: Glyoxylate Metabolism